209053.3 (emmamglass/ProbioticsAndWomensHealth): Galactose metabolism
Organism: Capnocytophaga sp. ChDC OS43
12 reactions and 15 genes.
The model file names no subsystems; reactions are grouped by the subsystem or pathway that their identifiers have in BiGG, VMH, KEGG or MetaCyc, so a group may be only a fragment of its pathway.
Identifiers like capn:CBG49_03805 are KEGG genes, often of other species, which seem to stand in for this genome's matching genes.

reaction | equation | compartment | EC | gene rule | PMID
Lactose galactohydrolase | beta-Lactose + H2O <-> beta D-Galactose + ALPHA-D-GLUCOSE | cytosol | 3.2.1.108 | capn:CBG49_03805 or capn:CBG49_01450 or capn:CBG49_03820 or alus:STSP2_02529 or capn:CBG49_00370 | -
Sucrose Alpha-Glucohydrolase | H2O + Sucrose <-> D-Fructose + ALPHA-D-GLUCOSE | cytosol | 3.2.1.10, 3.2.1.20, 3.2.1.26 | capn:CBG49_06790 or capn:CBG49_06250 | -
Stachyose Fructohydrolase | Stachyose + H2O <-> Manninotriose + D-Fructose | cytosol | 3.2.1.26 | capn:CBG49_06790 | -
Raffinose Fructohydrolase | Melitose + H2O <-> Melibiose + D-Fructose | cytosol | 3.2.1.26 | capn:CBG49_06790 | -
ATP:D-galactose 1-phosphotransferase | ATP + Galactose <-> D-Galactose 1-phosphate + ADP + H+ | cytosol | 2.7.1.6 | capn:CBG49_12000 | -
UDPglucose:alpha-D-galactose-1-phosphate uridylyltransferase | UDP-glucose + D-Galactose 1-phosphate <-> UDP-galactose + Glucose-1-phosphate | cytosol | 2.7.7.12 | capn:CBG49_12010 | -
4-epimerase | UDP-glucose <-> UDP-galactose | cytosol | 5.1.3.2 | capn:CBG49_03865 or capn:CBG49_02355 or err:DVR09_13040 or add:HUW48_05120 | -
UDP-D-galactopyranose furanomutase | UDP-galactose <-> UDP-D-galacto-1,4-furanose | cytosol | 5.4.99.9 | mass:CR152_09410 | -
CTP:D-Tagatose 6-phosphate 1-phosphotransferase | D-Tagatose 6-phosphate + CTP <-> D-Tagatose 1,6-biphosphate + H+ + CDP | cytosol | 2.7.1.11 | capn:CBG49_11875 | -
ITP:D-Tagatose 6-phosphate 1-phosphotransferase | ITP + D-Tagatose 6-phosphate <-> H+ + IDP + D-Tagatose 1,6-biphosphate | cytosol | 2.7.1.11 | capn:CBG49_11875 | -
UTP:D-Tagatose 6-phosphate 1-phosphotransferase | UTP + D-Tagatose 6-phosphate <-> UDP + H+ + D-Tagatose 1,6-biphosphate | cytosol | 2.7.1.11 | capn:CBG49_11875 | -
ATP:D-tagatose-6-phosphate 1-phosphotransferase | ATP + D-Tagatose 6-phosphate <-> ADP + H+ + D-Tagatose 1,6-biphosphate | cytosol | 2.7.1.11, 2.7.1.144, 2.7.1.56 | capn:CBG49_11875 | -

Genes: capn:CBG49_03805, capn:CBG49_01450, capn:CBG49_03820, alus:STSP2_02529, capn:CBG49_00370, capn:CBG49_12000, capn:CBG49_03865, capn:CBG49_02355, err:DVR09_13040, add:HUW48_05120, capn:CBG49_12010, capn:CBG49_06790, capn:CBG49_06250, capn:CBG49_11875, mass:CR152_09410